Heme synthesis in Streptococcus pneumoniae GA43257
Subsystem of AGORA2 Streptococcus pneumoniae GA43257, a genome-scale metabolic model of Streptococcus pneumoniae GA43257, version 2.01. It holds 7 reactions and 2 genes.

1. Ferrochelatase, Cytosol
   Fe2+ + Protoporphyrin → 2 H+ + Protoheme  (cytosol)
   Genes: CN15_RS07415

2. glutamate-1-semialdehyde aminotransferase, EC 5.4.3.8
   L-Glutamate 1-semialdehyde ⇌ 5-Amino-4-oxopentanoate  (cytosol)

3. Porphobilinogen Synthase, EC 4.2.1.24
   2 5-Amino-4-oxopentanoate → 2 H2O + H+ + Porphobilinogen  (cytosol)

4. Hydroxymethylbilane Synthase, EC 2.5.1.61, 4.3.1.8
   H2O + 4 Porphobilinogen → Hydroxymethylbilane + 4 Ammonium  (cytosol)

5. Uroporphyrinogen-Iii Synthase, EC 4.2.1.75
   Hydroxymethylbilane → H2O + Uroporphyrinogen III  (cytosol)

6. Uroporphyrinogen Decarboxylase (Uroporphyrinogen Iii), EC 4.1.1.37
   4 H+ + Uroporphyrinogen III → 4 CO2 + Coproporphyrinogen III  (cytosol)

7. Coproporphyrinogen Oxidase (O2 Required), EC 1.3.3.3
   Coproporphyrinogen III + 2 H+ + O2 → 2 CO2 + 2 H2O + Protoporphyrinogen IX  (cytosol)
   Genes: CN15_RS09705